# Cardiolipin Biosynthesis CL(a-13:0/i-21:0/i-24:0/i-19:0)[rac] (SMP0529381)

Organism: Mus musculus
Category: Metabolite Pathway / Metabolic

## Description
Cardiolipin (CL) is an important component of the inner mitochondrial membrane where it constitutes about 20% of the total lipid composition. It is essential for the optimal function of numerous enzymes that are involved in mitochondrial energy metabolism (Wikipedia). Cardiolipin biosynthesis occurs mainly in the mitochondria, but there also exists an alternative synthesis route for CDP-diacylglycerol that takes place in the endoplasmic reticulum. This second route may supplement this pathway. All membrane-localized enzymes are coloured dark green in the image. First, dihydroxyacetone phosphate (or glycerone phosphate) from glycolysis is used by the cytosolic enzyme glycerol-3-phosphate dehydrogenase [NAD(+)] to synthesize sn-glycerol 3-phosphate. Second, the mitochondrial outer membrane enzyme glycerol-3-phosphate acyltransferase esterifies an acyl-group to the sn-1 position of sn-glycerol 3-phosphate to form 1-acyl-sn-glycerol 3-phosphate (lysophosphatidic acid or LPA). Third, the enzyme 1-acyl-sn-glycerol-3-phosphate acyltransferase converts LPA into phosphatidic acid (PA or 1,2-diacyl-sn-glycerol 3-phosphate) by esterifying an acyl-group to the sn-2 position of the glycerol backbone. PA is then transferred to the inner mitochondrial membrane to continue cardiolipin synthesis. Fourth, magnesium-dependent phosphatidate cytidylyltransferase catalyzes the conversion of PA into CDP-diacylglycerol. Fifth, CDP-diacylglycerol--glycerol-3-phosphate 3-phosphatidyltransferase synthesizes phosphatidylglycerophosphate (PGP). Sixth, phosphatidylglycerophosphatase and protein-tyrosine phosphatase dephosphorylates PGP to form phosphatidylglycerol (PG). Last, cardiolipin synthase catalyzes the synthesis of cardiolipin by transferring a phosphatidyl group from a second CDP-diacylglycerol to PG. It requires a divalent metal cation cofactor.

## Reactions among these elements
1. Dihydroxyacetone phosphate + NADH => Glycerol 3-phosphate + NAD; catalysed by Glycerol-3-phosphate dehydrogenase [NAD(+)], cytoplasmic (Gpd1)
2. Anteisotridecanoyl-CoA + Glycerol 3-phosphate => Coenzyme A + LysoPA(a-13:0/0:0); catalysed by Glycerol-3-phosphate acyltransferase
3. LysoPA(a-13:0/0:0) + Isoheneicosanoyl-CoA => PA(a-13:0/i-21:0) + Coenzyme A; catalysed by 1-Acyl-sn-glycerol-3-phosphate acyltransferase epsilon
4. Cytidine triphosphate + PA(a-13:0/i-21:0) => Pyrophosphate + CDP-DG(a-13:0/i-21:0); catalysed by Phosphatidate cytidylyltransferase 2
5. CDP-DG(a-13:0/i-21:0) + Glycerol 3-phosphate => PGP(a-13:0/i-21:0) + Cytidine monophosphate; catalysed by CDP-diacylglycerol--glycerol-3-phosphate 3-phosphatidyltransferase, mitochondrial

## Proteins
Glycerol-3-phosphate dehydrogenase [NAD(+)], cytoplasmic (Gpd1, P13707); Glycerol-3-phosphate dehydrogenase [NAD(+)], cytoplasmic (Gpd1, Q5DTS5); 1-Acyl-sn-glycerol-3-phosphate acyltransferase epsilon (Agpat5, Q9D1E8); 1-acyl-sn-glycerol-3-phosphate acyltransferase epsilon (Agpat5, Q8CGN6); Phosphatidate cytidylyltransferase 2 (Cds2, Q99L43); Phosphatidate cytidylyltransferase 2 (Cds2, Q6NSU1); CDP-diacylglycerol--glycerol-3-phosphate 3-phosphatidyltransferase, mitochondrial (Pgs1, Q8BHF7); CDP-diacylglycerol--glycerol-3-phosphate 3-phosphatidyltransferase, mitochondrial (Pgs1, Q8R4R7); Phosphatidylglycerophosphatase and protein-tyrosine phosphatase 1 (Ptpmt1, Q66GT5); Phosphatidylglycerophosphatase and protein-tyrosine phosphatase 1 (Ptpmt1, Q9D622); Glycerol-3-phosphate acyltransferase; Cardiolipin synthase

## Genes in the diagram
Gpam, Crls1

## Metabolites
Anteisotridecanoyl-CoA; CDP-DG(a-13:0/i-21:0); CDP-DG(i-24:0/i-19:0); Coenzyme A; Cytidine monophosphate; Cytidine triphosphate; Dihydroxyacetone phosphate; Glycerol 3-phosphate; Hydrogen Ion; Isoheneicosanoyl-CoA; LysoPA(a-13:0/0:0); NAD; NADH; PA(a-13:0/i-21:0); PG(16:0/16:0); PGP(a-13:0/i-21:0); Phosphate; Pyrophosphate; Water

## References
PMID 3027100, PMID 3755721, PMID 3015943, PMID 1721057, PMID 16682971, PMID 16141072